starch synthesis in an organism or community that the file does not name
Subsystem of Model Exported from COBRA Toolbox (emilpaulitz/PCM), a genome-scale metabolic model of an organism or community that the file does not name. It holds 5 reactions and 11 genes.

1. Phosphoglucomutase (PGM_h), EC 5.4.2.2
   beta-D-glucose 6-phosphate <-> Glucose 1-phosphate  (chloroplast)
   Genes: lcl_JACBKZ010000007.1_prot_KAF5945597.1_632 or lcl_JACBKZ010000011.1_prot_KAF5939250.1_942

2. G1P adenylyltransferase (AGPase_h), EC 2.7.7.27
   Adenosine 5-triphosphate + H+, proton + Glucose 1-phosphate -> Diphosphate, Pyrophosphate + ADP-Glucose  (chloroplast)
   Genes: (At1g05610 and At1g27680) or (At1g05610 and At2g21590) or (At1g05610 and At4g39210) or (At1g05610 and At5g19220) or (At1g27680 and (lcl_JACBKZ010000005.1_prot_KAF5949893.1_657 or lcl_JACBKZ010000006.1_prot_KAF5949038.1_1882)) or (At2g21590 and (lcl_JACBKZ010000005.1_prot_KAF5949893.1_657 or lcl_JACBKZ010000006.1_prot_KAF5949038.1_1882)) or (At4g39210 and (lcl_JACBKZ010000005.1_prot_KAF5949893.1_657 or lcl_JACBKZ010000006.1_prot_KAF5949038.1_1882)) or (At5g19220 and (lcl_JACBKZ010000005.1_prot_KAF5949893.1_657 or lcl_JACBKZ010000006.1_prot_KAF5949038.1_1882))

3. starch synthase (StS_h1), EC 2.4.1.21
   H2O, water + ADP-Glucose -> Adenosine 5-diphosphate + H+, proton + Starch, X+1 glucose units  (chloroplast)
   Genes: HYC85_001352 or HYC85_005774

4. starch synthase (StS_h2), EC 2.4.1.21
   ADP-Glucose + Starch, X+1 glucose units -> Adenosine 5-diphosphate + H+, proton + Starch, X+2 glucose units  (chloroplast)
   Genes: HYC85_001352 or HYC85_005774

5. starch synthase (StS_h3), EC 2.4.1.21
   ADP-Glucose + Starch, X+2 glucose units -> Adenosine 5-diphosphate + H+, proton + Starch, X+3 glucose units  (chloroplast)
   Genes: HYC85_001352 or HYC85_005774